Xenobiotics metabolism in Homo sapiens
Subsystem of blankName (saracardoso/Metabolic_Models), a genome-scale metabolic model of Homo sapiens. It holds 122 reactions and 98 genes.

- benzo[a]pyrene + H+ + NADPH + O2 -> benzo[a]pyrene-9,10-oxide + H2O + NADP+ in the cytosol. MAR06992 (EC 1.14.14.1), encoded by CYP3A43 or CYP3A5 or CYP2C18 or CYP1B1 or CYP2C9 or CYP2C8 or CYP1A1 or CYP3A4 or CYP3A7 or CYP2C19 or CYP3A7-CYP3A51P. KEGG R07079; MetaNetX MNXR110787.
- benzo[a]pyrene-9,10-oxide -> 9-hydroxybenzo[a]pyrene in the cytosol. MAR06997, no gene assigned. KEGG R07086; MetaNetX MNXR110794.
- 9-hydroxybenzo[a]pyrene + H+ + NADPH + O2 -> 9-hydroxybenzo[a]pyrene-4,5-oxide + H2O + NADP+ in the cytosol. MAR07000 (EC 1.14.14.1), encoded by CYP3A43 or CYP3A5 or CYP2C18 or CYP1B1 or CYP2C9 or CYP2C8 or CYP1A1 or CYP3A4 or CYP3A7 or CYP2C19 or CYP3A7-CYP3A51P. KEGG R07087; MetaNetX MNXR110795.
- benzo[a]pyrene + H+ + NADPH + O2 -> benzo[a]pyrene-7,8-oxide + H2O + NADP+ in the cytosol. MAR06993 (EC 1.14.14.1), encoded by CYP3A43 or CYP3A5 or CYP2C18 or CYP1B1 or CYP2C9 or CYP2C8 or CYP1A1 or CYP3A4 or CYP3A7 or CYP2C19 or CYP3A7-CYP3A51P. KEGG R07080; MetaNetX MNXR110788.
- benzo[a]pyrene-7,8-oxide + H2O <-> benzo[a]pyrene-7,8-diol in the cytosol. MAR06996 (EC 3.3.2.9), encoded by EPHX1. KEGG R07082; MetaNetX MNXR110790.
- benzo[a]pyrene-7,8-diol + GSH + H+ -> 7,8-dihydro-7-hydroxy-8-S-glutathionyl-benzo[a]pyrene + H2O in the cytosol. MAR06998 (EC 2.5.1.18), encoded by MGST1 or GSTO2 or GSTP1 or MGST2 or GSTT2 or GSTM1 or GSTM5 or GSTM3 or MGST3 or GSTO1 or GSTM4 or GSTA4 or GSTA3 or GSTA5 or GSTK1 or GSTM2 or GSTA1 or GSTA2. KEGG R07084; MetaNetX MNXR110792.
- benzo[a]pyrene-7,8-diol + H+ + NADPH + O2 -> benzo[a]pyrene-7,8-dihydrodiol-9,10-oxide + H2O + NADP+ in the cytosol. MAR06999 (EC 1.14.14.1), encoded by CYP3A43 or CYP3A5 or CYP2C18 or CYP1B1 or CYP2C9 or CYP2C8 or CYP1A1 or CYP3A4 or CYP3A7 or CYP2C19 or CYP3A7-CYP3A51P. KEGG R07085; MetaNetX MNXR110793.
- benzo[a]pyrene + H+ + NADPH + O2 -> benzo[a]pyrene-4,5-oxide + H2O + NADP+ in the cytosol. MAR06994 (EC 1.14.14.1), encoded by CYP3A43 or CYP3A5 or CYP2C18 or CYP1B1 or CYP2C9 or CYP2C8 or CYP1A1 or CYP3A4 or CYP3A7 or CYP2C19 or CYP3A7-CYP3A51P. KEGG R07081; MetaNetX MNXR110789.
- 4,5-dihydro-4-hydroxy-5-S-glutathionyl-benzo[a]pyrene <-> benzo[a]pyrene-4,5-oxide + GSH + H+ in the cytosol. MAR06995 (EC 2.5.1.18), encoded by MGST1 or GSTO2 or GSTP1 or MGST2 or GSTT2 or GSTM1 or GSTM5 or GSTM3 or MGST3 or GSTO1 or GSTM4 or GSTA4 or GSTA3 or GSTA5 or GSTK1 or GSTM2 or GSTA1 or GSTA2. KEGG R07083; MetaNetX MNXR110791.
- (1R,2S)-naphthalene 1,2-oxide + GSH -> (1R)-hydroxy-(2R)-glutathionyl-1,2-dihydronaphthalene + H+ in the cytosol. MAR07003 (EC 2.5.1.18), encoded by MGST1 or GSTO2 or GSTP1 or MGST2 or GSTT2 or GSTM1 or GSTM5 or GSTM3 or MGST3 or GSTO1 or GSTM4 or GSTA4 or GSTA3 or GSTA5 or GSTK1 or GSTM2 or GSTA1 or GSTA2. KEGG R07002; MetaNetX MNXR110715.
- (1S,2R)-naphthalene 1,2-oxide + GSH -> (1S)-hydroxy-(2S)-glutathionyl-1,2-dihydronaphthalene + H+ in the cytosol. MAR07013 (EC 2.5.1.18), encoded by MGST1 or GSTO2 or GSTP1 or MGST2 or GSTT2 or GSTM1 or GSTM5 or GSTM3 or MGST3 or GSTO1 or GSTM4 or GSTA4 or GSTA3 or GSTA5 or GSTK1 or GSTM2 or GSTA1 or GSTA2. KEGG R07004; MetaNetX MNXR110717.
- aflatoxin B1-exo-8,9-epoxide + GSH + H+ -> aflatoxin B1-exo-8,9-epoxide-GSH in the cytosol. MAR07022 (EC 2.5.1.18), encoded by MGST1 or GSTO2 or GSTP1 or MGST2 or GSTT2 or GSTM1 or GSTM5 or GSTM3 or MGST3 or GSTO1 or GSTM4 or GSTA4 or GSTA3 or GSTA5 or GSTK1 or GSTM2 or GSTA1 or GSTA2. KEGG R09409; MetaNetX MNXR112833.
- GSH + trichloroethene -> hydrochloride + S-(1,2-dichlorovinyl)glutathione in the cytosol. MAR07029 (EC 2.5.1.18), encoded by MGST1 or GSTO2 or GSTP1 or MGST2 or GSTT2 or GSTM1 or GSTM5 or GSTM3 or MGST3 or GSTO1 or GSTM4 or GSTA4 or GSTA3 or GSTA5 or GSTK1 or GSTM2 or GSTA1 or GSTA2. KEGG R07100; MetaNetX MNXR110808.
- bromobenzene-3,4-oxide + GSH + H+ -> 3,4-dihydro-3-hydroxy-4-S-glutathionyl bromobenzene in the cytosol. MAR07041 (EC 2.5.1.18), encoded by MGST1 or GSTO2 or GSTP1 or MGST2 or GSTT2 or GSTM1 or GSTM5 or GSTM3 or MGST3 or GSTO1 or GSTM4 or GSTA4 or GSTA3 or GSTA5 or GSTK1 or GSTM2 or GSTA1 or GSTA2. KEGG R07069; MetaNetX MNXR110777.
- bromobenzene-2,3-oxide + GSH + H+ -> 2,3-dihydro-2-S-glutathionyl-3-hydroxy bromobenzene in the cytosol. MAR07050 (EC 2.5.1.18), encoded by MGST1 or GSTO2 or GSTP1 or MGST2 or GSTT2 or GSTM1 or GSTM5 or GSTM3 or MGST3 or GSTO1 or GSTM4 or GSTA4 or GSTA3 or GSTA5 or GSTK1 or GSTM2 or GSTA1 or GSTA2. KEGG R07070; MetaNetX MNXR110778.
- 1-nitronaphthalene-5,6-oxide + GSH + H+ -> 1-nitro-5-hydroxy-6-glutathionyl-5,6-dihydronaphthalene in the cytosol. MAR07079 (EC 2.5.1.18), encoded by MGST1 or GSTO2 or GSTP1 or MGST2 or GSTT2 or GSTM1 or GSTM5 or GSTM3 or MGST3 or GSTO1 or GSTM4 or GSTA4 or GSTA3 or GSTA5 or GSTK1 or GSTM2 or GSTA1 or GSTA2. KEGG R07025; MetaNetX MNXR110737.
- 1-nitronaphthalene-5,6-oxide + GSH + H+ -> 1-nitro-5-glutathionyl-6-hydroxy-5,6-dihydronaphthalene in the cytosol. MAR07080 (EC 2.5.1.18), encoded by MGST1 or GSTO2 or GSTP1 or MGST2 or GSTT2 or GSTM1 or GSTM5 or GSTM3 or MGST3 or GSTO1 or GSTM4 or GSTA4 or GSTA3 or GSTA5 or GSTK1 or GSTM2 or GSTA1 or GSTA2. KEGG R07026; MetaNetX MNXR110738.
- 1-nitronaphthalene-7,8-oxide + GSH + H+ -> 1-nitro-7-hydroxy-8-glutathionyl-7,8-dihydronaphthalene in the cytosol. MAR07083 (EC 2.5.1.18), encoded by MGST1 or GSTO2 or GSTP1 or MGST2 or GSTT2 or GSTM1 or GSTM5 or GSTM3 or MGST3 or GSTO1 or GSTM4 or GSTA4 or GSTA3 or GSTA5 or GSTK1 or GSTM2 or GSTA1 or GSTA2. KEGG R07023; MetaNetX MNXR110735.
- 1-nitronaphthalene-7,8-oxide + GSH + H+ -> 1-nitro-7-glutathionyl-8-hydroxy-7,8-dihydronaphthalene in the cytosol. MAR07084 (EC 2.5.1.18), encoded by MGST1 or GSTO2 or GSTP1 or MGST2 or GSTT2 or GSTM1 or GSTM5 or GSTM3 or MGST3 or GSTO1 or GSTM4 or GSTA4 or GSTA3 or GSTA5 or GSTK1 or GSTM2 or GSTA1 or GSTA2. KEGG R07024; MetaNetX MNXR110736.
- 2,2-dichloroacetaldehyde + GSH + H+ -> S-(2,2-dichloro-1-hydroxy)ethyl glutathione in the cytosol. MAR07089 (EC 2.5.1.18), encoded by MGST1 or GSTO2 or GSTP1 or MGST2 or GSTT2 or GSTM1 or GSTM5 or GSTM3 or MGST3 or GSTO1 or GSTM4 or GSTA4 or GSTA3 or GSTA5 or GSTK1 or GSTM2 or GSTA1 or GSTA2. KEGG R07091; MetaNetX MNXR110799.
- 2-bromoacetaldehyde + GSH -> 2 H+ + hydrobromic acid + S-(formylmethyl)glutathione in the cytosol. MAR07100 (EC 2.5.1.18), encoded by MGST1 or GSTO2 or GSTP1 or MGST2 or GSTT2 or GSTM1 or GSTM5 or GSTM3 or MGST3 or GSTO1 or GSTM4 or GSTA4 or GSTA3 or GSTA5 or GSTK1 or GSTM2 or GSTA1 or GSTA2. KEGG R07116; MetaNetX MNXR110824.
- 3 H+ + S-(formylmethyl)glutathione -> S-(2-hydroxyethyl)glutathione in the cytosol. MAR07106, no gene assigned. KEGG R07120; MetaNetX MNXR110828.
- 1,2-dibromoethane + GSH -> glutathione episulfonium ion + 2 H+ + 2 hydrobromic acid in the cytosol. MAR07103, encoded by MGST1 or GSTO2 or GSTP1 or MGST2 or GSTT2 or GSTT2B or GSTM1 or GSTM5 or GSTM3 or MGST3 or GSTO1 or GSTM4 or GSTA4 or GSTA3 or GSTA5 or GSTK1 or GSTM2 or GSTA1 or GSTA2. KEGG R07113; MetaNetX MNXR110821.
- glutathione episulfonium ion + H2O -> S-(2-hydroxyethyl)glutathione in the cytosol. MAR07104, no gene assigned. KEGG R07117; MetaNetX MNXR110825.
- H+ + NADPH + naphthalene + O2 -> (1R,2S)-naphthalene 1,2-oxide + H2O + NADP+ in the cytosol. MAR07001 (EC 1.14.14.1), encoded by CYP3A43 or CYP3A5 or CYP2C18 or CYP1B1 or CYP2C9 or CYP2C8 or CYP1A1 or CYP3A4 or CYP3A7 or CYP2C19 or CYP3A7-CYP3A51P. KEGG R07000; MetaNetX MNXR110713.
- (1R,2S)-naphthalene 1,2-oxide + H2O -> 1,2-dihydronaphthalene-1,2-diol in the cytosol. MAR07004 (EC 3.3.2.9), encoded by EPHX1. KEGG R07013; MetaNetX MNXR110726.
- 1,2-dihydronaphthalene-1,2-diol + NADP+ -> H+ + NADPH + naphthalene-1,2-diol in the cytosol. MAR07005 (EC 1.3.1.20), encoded by DHDH or AKR1C2 or AKR1C1 or AKR1C3 or AKR1C4. KEGG R07015; MetaNetX MNXR97389.
- naphthalene-1,2-diol -> 1,2-naphthoquinone + 2 H+ in the cytosol. MAR07006, no gene assigned. KEGG R07017; MetaNetX MNXR110729.
- 1,2-dihydronaphthalene-1,2-diol + H+ + NADPH + O2 -> 1,2-dihydroxy-3,4-epoxy-1,2,3,4-tetrahydronaphthalene + H2O + NADP+ in the cytosol. MAR07007, no gene assigned. KEGG R07016; MetaNetX MNXR110728.
- (1R,2S)-naphthalene 1,2-oxide -> 1-naphthol in the cytosol. MAR07008, no gene assigned. KEGG R07009; MetaNetX MNXR110722.
- 1-naphthol + H+ + NADPH + O2 -> 1,4-dihydroxynaphthalene + H2O + NADP+ in the cytosol. MAR07009, no gene assigned. KEGG R07018; MetaNetX MNXR110730.
- 1,4-dihydroxynaphthalene -> 1,4-naphthoquinone + 2 H+ in the cytosol. MAR07010, no gene assigned. KEGG R07019; MetaNetX MNXR110731.
- (1R,2S)-naphthalene 1,2-oxide -> 2-naphthol in the cytosol. MAR07011, no gene assigned. KEGG R07011; MetaNetX MNXR110724.
- 2-naphthol + H+ + NADPH + O2 -> H2O + NADP+ + naphthalene-1,2-diol in the cytosol. MAR07012, no gene assigned. KEGG R07020; MetaNetX MNXR110732.
- H+ + NADPH + naphthalene + O2 -> (1S,2R)-naphthalene 1,2-oxide + H2O + NADP+ in the cytosol. MAR07002 (EC 1.14.14.1), encoded by CYP3A43 or CYP3A5 or CYP2C18 or CYP1B1 or CYP2C9 or CYP2C8 or CYP1A1 or CYP3A4 or CYP3A7 or CYP2C19 or CYP3A7-CYP3A51P. KEGG R07001; MetaNetX MNXR110714.
- (1S,2R)-naphthalene 1,2-oxide + H2O -> 1,2-dihydronaphthalene-1,2-diol in the cytosol. MAR07014 (EC 3.3.2.9), encoded by EPHX1. KEGG R07014; MetaNetX MNXR110727.
- (1S,2R)-naphthalene 1,2-oxide -> 1-naphthol in the cytosol. MAR07015, no gene assigned. KEGG R07010; MetaNetX MNXR110723.
- (1S,2R)-naphthalene 1,2-oxide -> 2-naphthol in the cytosol. MAR07016, no gene assigned. KEGG R07012; MetaNetX MNXR110725.
- aflatoxin B1 + H+ + NADPH + O2 -> aflatoxin Q1 + H2O + NADP+ in the cytosol. MAR07017 (EC 1.14.14.1), encoded by CYP3A43 or CYP3A5 or CYP2C18 or CYP1B1 or CYP2C9 or CYP2C8 or CYP1A1 or CYP3A4 or CYP3A7 or CYP2C19. KEGG R09404; MetaNetX MNXR112828.
- aflatoxin B1 + H+ + NADPH + O2 -> aflatoxin M1 + H2O + NADP+ in the cytosol. MAR07018 (EC 1.14.14.1), encoded by CYP1A2. KEGG R09405; MetaNetX MNXR112829.
- aflatoxin M1 + H+ + NADPH + O2 <-> aflatoxin M1-8,9-epoxide + H2O + NADP+ in the cytosol. MAR07019 (EC 1.14.14.1), encoded by CYP3A43 or CYP3A5 or CYP2C18 or CYP1B1 or CYP2C9 or CYP2C8 or CYP1A1 or CYP3A4 or CYP3A7 or CYP2C19. KEGG R09406; MetaNetX MNXR112830.
- aflatoxin B1 + H+ + NADPH + O2 -> aflatoxin B1-endo-8,9-epoxide + H2O + NADP+ in the cytosol. MAR07020 (EC 1.14.14.1), encoded by CYP1A2. KEGG R09407; MetaNetX MNXR112831.
- aflatoxin B1 + H+ + NADPH + O2 -> aflatoxin B1-exo-8,9-epoxide + H2O + NADP+ in the cytosol. MAR07021 (EC 1.14.14.1), encoded by CYP3A43 or CYP3A5 or CYP2C18 or CYP1B1 or CYP2C9 or CYP2C8 or CYP1A1 or CYP3A4 or CYP3A7 or CYP2C19 or CYP3A7-CYP3A51P. KEGG R09408; MetaNetX MNXR112832.
- aflatoxin B1-exo-8,9-epoxide + H2O -> aflatoxin B1 diol in the cytosol. MAR07023 (EC 3.3.2.9), encoded by EPHX1. KEGG R09410; MetaNetX MNXR112834.
- aflatoxin B1 diol -> aflatoxin B1 dialdehyde + H+ in the cytosol. MAR07024, no gene assigned. KEGG R09411; MetaNetX MNXR112835.
- aflatoxin B1 dialdehyde + 2 H+ -> 1,2,3,4-tetrahydro-alpha,7-dihydroxy-beta-(hydroxymethyl)-9-methoxy-3,4-dioxocyclopenta[c][1]benzopyran-6-propanal in the cytosol. MAR07025 (EC 1.1.1.11), encoded by AKR7A2 or AKR7A3. KEGG R09412; MetaNetX MNXR112836.
- 1,2,3,4-tetrahydro-alpha,7-dihydroxy-beta-(hydroxymethyl)-9-methoxy-3,4-dioxocyclopenta[c][1]benzopyran-6-propanal + 3 H+ -> 6-[2,3-dihydroxy-1-(hydroxymethyl)propyl]-1,2-dihydro-7-hydroxy-9-methoxy-cyclopenta[c][1]benzopyran-3,4-dione in the cytosol. MAR07026 (EC 1.1.1.11), encoded by AKR7A2 or AKR7A3. KEGG R09414; MetaNetX MNXR112838.
- aflatoxin B1 dialdehyde + 2 H+ -> alpha-(1,2-dihydroxyethyl)-1,2,3,4-tetrahydro-7-hydroxy-9-methoxy-3,4-dioxocyclopenta[c][1]benzopyran-6-acetaldehyde in the cytosol. MAR07027 (EC 1.1.1.11), encoded by AKR7A2 or AKR7A3. KEGG R09413; MetaNetX MNXR112837.
- alpha-(1,2-dihydroxyethyl)-1,2,3,4-tetrahydro-7-hydroxy-9-methoxy-3,4-dioxocyclopenta[c][1]benzopyran-6-acetaldehyde + 3 H+ -> 6-[2,3-dihydroxy-1-(hydroxymethyl)propyl]-1,2-dihydro-7-hydroxy-9-methoxy-cyclopenta[c][1]benzopyran-3,4-dione in the cytosol. MAR07028 (EC 1.1.1.11), encoded by AKR7A2 or AKR7A3. KEGG R09415; MetaNetX MNXR112839.
- H+ + NADPH + O2 + trichloroethene -> H2O + NADP+ + TAG epoxide in the cytosol. MAR07030 (EC 1.14.14.1), encoded by CYP3A43 or CYP3A5 or CYP2C18 or CYP1B1 or CYP2C9 or CYP2C8 or CYP1A1 or CYP3A4 or CYP3A7 or CYP2C19 or CYP3A7-CYP3A51P. KEGG R07098; MetaNetX MNXR110806.
- TAG epoxide -> dichloroacetyl chloride in the cytosol. MAR07031, no gene assigned. KEGG R07102; MetaNetX MNXR110810.
- dichloroacetyl chloride + 2 NADPH + O2 -> chloride + dichloroacetate + H2O + 2 NADP+ in the cytosol. MAR07032, no gene assigned. KEGG R07103; MetaNetX MNXR110811.
- H+ + NADPH + O2 + trichloroethene -> chloral + H2O + NADP+ in the cytosol. MAR07033 (EC 1.14.14.1), encoded by CYP3A43 or CYP3A5 or CYP2C18 or CYP1B1 or CYP2C9 or CYP2C8 or CYP1A1 or CYP3A4 or CYP3A7 or CYP2C19 or CYP3A7-CYP3A51P. KEGG R07099; MetaNetX MNXR110807.
- chloral + H2O -> chloral hydrate in the cytosol. MAR07034, no gene assigned. KEGG R07101; MetaNetX MNXR110809.
- chloral hydrate + NAD+ -> 2 H+ + NADH + trichloroacetate in the cytosol. MAR07035 (EC 1.2.1.5), encoded by ALDH3B1 or ALDH3A1 or ALDH3B2 or ALDH1A3. KEGG R07104; MetaNetX MNXR110812.
- NADPH + trichloroacetate -> chloride + dichloroacetate + NADP+ in the cytosol. MAR07037, no gene assigned. KEGG R07123; MetaNetX MNXR110830.
- chloral hydrate + H+ + NADH -> H2O + NAD+ + trichloroethanol in the cytosol. MAR07038 (EC 1.1.1.1), encoded by ADHFE1 or ADH6 or ADH1A or ADH7 or ADH1B or ADH5 or ADH4 or ADH1C. KEGG R07105; MetaNetX MNXR110813.
- H+ + 2 NADPH + 2 O2 + trichloroethanol -> 3 H2O + 2 NADP+ + trichloroacetate in the cytosol. MAR07036 (EC 1.14.14.1), encoded by CYP3A43 or CYP3A5 or CYP2C18 or CYP1B1 or CYP2C9 or CYP2C8 or CYP1A1 or CYP3A4 or CYP3A7 or CYP2C19 or CYP3A7-CYP3A51P. KEGG R07107; MetaNetX MNXR110815.
- trichloroethanol + UDP-glucuronate -> H+ + trichloroethanol glucuronide + UDP in the cytosol. MAR07039 (EC 2.4.1.17), encoded by UGT2B10 or UGT2A3 or UGT2B28 or UGT3A1 or UGT2B4 or UGT1A6 or UGT3A2 or UGT2B7 or UGT2A1 or UGT2B15 or UGT2B17 or UGT2B11 or UGT1A5 or UGT1A9 or UGT1A1 or UGT1A8 or UGT1A10 or UGT1A3 or UGT1A7 or UGT1A4. KEGG R07106; MetaNetX MNXR110814.
- bromobenzene + H+ + NADPH + O2 -> bromobenzene-3,4-oxide + H2O + NADP+ in the cytosol. MAR07040 (EC 1.14.14.1), encoded by CYP3A43 or CYP3A5 or CYP2C18 or CYP1B1 or CYP2C9 or CYP2C8 or CYP1A1 or CYP3A4 or CYP3A7 or CYP2C19 or CYP3A7-CYP3A51P. KEGG R07066; MetaNetX MNXR110774.
- bromobenzene-3,4-oxide + H2O -> bromobenzene-3,4-dihydrodiol in the cytosol. MAR07042 (EC 3.3.2.9), encoded by EPHX1. KEGG R07071; MetaNetX MNXR110779.
- bromobenzene-3,4-dihydrodiol -> 4-bromocatechol + 2 H+ in the cytosol. MAR07047, no gene assigned. KEGG R07078; MetaNetX MNXR110786.
- 4-bromocatechol -> 4-bromo-3,5-cyclohexadiene-1,2-dione + 2 H+ in the cytosol. MAR07046, no gene assigned. KEGG R07077; MetaNetX MNXR110785.
- bromobenzene-3,4-oxide -> 4-bromophenol in the cytosol. MAR07043, no gene assigned. KEGG R07073; MetaNetX MNXR110781.
- 4-bromophenol + H+ + NADPH + O2 -> 4-bromophenol-2,3-epoxide + H2O + NADP+ in the cytosol. MAR07044 (EC 1.14.14.1), encoded by CYP2E1. KEGG R07075; MetaNetX MNXR110783.
- 4-bromophenol-2,3-epoxide -> 4-bromocatechol in the cytosol. MAR07045, no gene assigned. KEGG R07076; MetaNetX MNXR110784.
- bromobenzene + H+ + NADPH + O2 <-> bromobenzene-2,3-oxide + H2O + NADP+ in the cytosol. MAR07048 (EC 1.14.14.1), encoded by CYP3A43 or CYP3A5 or CYP2C18 or CYP1B1 or CYP2C9 or CYP2C8 or CYP1A1 or CYP3A4 or CYP3A7 or CYP2C19 or CYP3A7-CYP3A51P. KEGG R07068; MetaNetX MNXR110776.
- 2-bromophenol <-> bromobenzene-2,3-oxide in the cytosol. MAR07049, no gene assigned. KEGG R07074; MetaNetX MNXR110782.
- 7,12-dimethylbenz[a]anthracene + H+ + NADPH + O2 -> 1a,11b-dihydro-4,9-dimethylbenz[a]anthra[3,4-b]oxirene + H2O + NADP+ in the cytosol. MAR07052 (EC 1.14.14.1), encoded by CYP1B1. KEGG R09416; MetaNetX MNXR112840.
- 1a,11b-dihydro-4,9-dimethylbenz[a]anthra[3,4-b]oxirene + H2O -> trans-3,4-dihydro-3,4-dihydroxy-7,12-dimethylbenz[a]anthracene in the cytosol. MAR07055 (EC 3.3.2.9), encoded by EPHX1. KEGG R09417; MetaNetX MNXR112841.
- H+ + NADPH + O2 + trans-3,4-dihydro-3,4-dihydroxy-7,12-dimethylbenz[a]anthracene -> (1aalpha,2beta,3alpha,11calpha)-1a,2,3,11c-tetrahydro-6,11-dimethylbenzo[6,7]phenanthro[3,4-b]oxirene-2,3-diol + H2O + NADP+ in the cytosol. MAR07056 (EC 1.14.14.1), encoded by CYP3A43 or CYP3A5 or CYP2C18 or CYP1B1 or CYP2C9 or CYP2C8 or CYP1A1 or CYP3A4 or CYP3A7 or CYP2C19 or CYP3A7-CYP3A51P. KEGG R09418; MetaNetX MNXR112842.
- 7,12-dimethylbenz[a]anthracene + H+ + NADPH + O2 -> 7-hydroxymethyl-12-methylbenz[a]anthracene + H2O + NADP+ in the cytosol. MAR07053 (EC 1.14.14.1), encoded by CYP3A43 or CYP3A5 or CYP2C18 or CYP1B1 or CYP2C9 or CYP2C8 or CYP1A1 or CYP3A4 or CYP3A7 or CYP2C19. KEGG R09441; MetaNetX MNXR112864.
- 7-hydroxymethyl-12-methylbenz[a]anthracene + PAPS -> 7-hydroxymethyl-12-methylbenz[a]anthracene sulfate + PAP in the cytosol. MAR07057 (EC 2.8.2.14), encoded by SULT2A1. KEGG R09444; MetaNetX MNXR112867.
- 7,12-dimethylbenz[a]anthracene + H+ + NADPH + O2 -> 7,12-dimethylbenz[a]anthracene 5,6-oxide + H2O + NADP+ in the cytosol. MAR07054 (EC 1.14.14.1), encoded by CYP3A43 or CYP3A5 or CYP2C18 or CYP1B1 or CYP2C9 or CYP2C8 or CYP1A1 or CYP3A4 or CYP3A7 or CYP2C19 or CYP3A7-CYP3A51P. KEGG R09442; MetaNetX MNXR112865.
- 7,12-dimethylbenz[a]anthracene 5,6-oxide + H2O -> trans-5,6-dihydro-5,6-dihydroxy-7,12-dimethylbenz[a]anthracene in the cytosol. MAR07058 (EC 3.3.2.9), encoded by EPHX1. KEGG R09443; MetaNetX MNXR112866.
- 4-(n-nitrosomethylamino)-1-(3-pyridyl)-1-butanone + H+ + NADPH -> 4-(methylnitrosamino)-1-(3-pyridyl)-1-butanol + NADP+ in the cytosol. MAR07059 (EC 1.1.1.146, 1.1.1.184, 1.3.1.20), encoded by DHDH or HSD11B1 or AKR1C2 or CBR1 or CBR3 or AKR1C1 or AKR1C3 or AKR1C4. KEGG R09420; MetaNetX MNXR112844.
- 4-(methylnitrosamino)-1-(3-pyridyl)-1-butanol + H+ + NADPH + O2 -> 1-(methylnitrosoamino)-4-(3-pyridinyl)-1,4-butanediol + H2O + NADP+ in the cytosol. MAR07063, encoded by CYP2A13. KEGG R09424; MetaNetX MNXR112848.
- 1-(methylnitrosoamino)-4-(3-pyridinyl)-1,4-butanediol -> 5-(3-pyridyl)-2-hydroxytetrahydrofuran + N-nitrosomethanamine in the cytosol. MAR07073, no gene assigned. KEGG R09434; MetaNetX MNXR112858.
- 5-(3-pyridyl)-2-hydroxytetrahydrofuran + NADPH + O2 -> gamma-hydroxy-3-pyridinebutanoate + H2O + NADP+ in the cytosol. MAR07074, no gene assigned. KEGG R09439; MetaNetX MNXR112862.
- 4-(methylnitrosamino)-1-(3-pyridyl)-1-butanol + H+ + NADPH + O2 -> alpha-[3-[(hydroxymethyl)nitrosoamino]propyl]-3-pyridinemethanol + H2O + NADP+ in the cytosol. MAR07064, encoded by CYP2A13. KEGG R09425; MetaNetX MNXR112849.
- alpha-[3-[(hydroxymethyl)nitrosoamino]propyl]-3-pyridinemethanol -> alpha-[3-(nitrosoamino)propyl]-3-pyridinemethanol + formaldehyde in the cytosol. MAR07077, no gene assigned. KEGG R09432; MetaNetX MNXR112856.
- alpha-[3-(nitrosoamino)propyl]-3-pyridinemethanol -> 1-(3-pyridinyl)-1,4-butanediol + nitrogen in the cytosol. MAR07075, no gene assigned. KEGG R09436; MetaNetX MNXR112860.
- 1-(3-pyridinyl)-1,4-butanediol + NADPH + O2 -> gamma-hydroxy-3-pyridinebutanoate + 2 H+ + H2O + NADP+ in the cytosol. MAR07076, no gene assigned. KEGG R09440; MetaNetX MNXR112863.
- 4-(methylnitrosamino)-1-(3-pyridyl)-1-butanol + UDP-glucuronate -> 4-(methylnitrosamino)-1-(3-pyridyl)-1-butanol glucuronide + UDP in the cytosol. MAR07065 (EC 2.4.1.17), encoded by UGT2B10 or UGT2A3 or UGT2B28 or UGT3A1 or UGT2B4 or UGT1A6 or UGT3A2 or UGT2B7 or UGT2A1 or UGT2B15 or UGT2B17 or UGT2B11 or UGT1A5 or UGT1A9 or UGT1A1 or UGT1A8 or UGT1A10 or UGT1A3 or UGT1A7 or UGT1A4. KEGG R09426; MetaNetX MNXR112850.
- 4-(methylnitrosamino)-1-(3-pyridyl)-1-butanol + UDP-glucuronate -> NNAL-N-glucuronide + UDP in the cytosol. MAR07066 (EC 2.4.1.17), encoded by UGT2B10 or UGT2A3 or UGT2B28 or UGT3A1 or UGT2B4 or UGT1A6 or UGT3A2 or UGT2B7 or UGT2A1 or UGT2B15 or UGT2B17 or UGT2B11 or UGT1A5 or UGT1A9 or UGT1A1 or UGT1A8 or UGT1A10 or UGT1A3 or UGT1A7 or UGT1A4. KEGG R09427; MetaNetX MNXR112851.
- 4-(methylnitrosamino)-1-(3-pyridyl)-1-butanol + H+ + NADPH + O2 -> 4-(methylnitrosamino)-1-(3-pyridyl-N-oxide)-1-butanol + H2O + NADP+ in the cytosol. MAR07067, no gene assigned. KEGG R09430; MetaNetX MNXR112854.
- 4-(n-nitrosomethylamino)-1-(3-pyridyl)-1-butanone + H+ + NADPH + O2 -> 4-[(hydroxymethyl)nitrosoamino]-1-(3-pyridinyl)-1-butanone + H2O + NADP+ in the cytosol. MAR07060 (EC 1.14.14.1), encoded by CYP3A43 or CYP3A5 or CYP2C18 or CYP1B1 or CYP2C9 or CYP2C8 or CYP1A1 or CYP3A4 or CYP3A7 or CYP2C19 or CYP3A7-CYP3A51P. KEGG R09421; MetaNetX MNXR112845.
- 4-[(hydroxymethyl)nitrosoamino]-1-(3-pyridinyl)-1-butanone -> 4-(nitrosoamino)-1-(3-pyridinyl)-1-butanone + formaldehyde in the cytosol. MAR07068, no gene assigned. KEGG R09431; MetaNetX MNXR112855.
- 4-(nitrosoamino)-1-(3-pyridinyl)-1-butanone -> 4-hydroxy-1-(3-pyridinyl)-1-butanone + nitrogen in the cytosol. MAR07069, no gene assigned. KEGG R09435; MetaNetX MNXR112859.
- 4-hydroxy-1-(3-pyridinyl)-1-butanone + NADPH + O2 -> 3-succinoylpyridine + H+ + H2O + NADP+ in the cytosol. MAR07070, no gene assigned. KEGG R09438; MetaNetX MNXR112861.
- 4-(n-nitrosomethylamino)-1-(3-pyridyl)-1-butanone + H+ + NADPH + O2 -> 4-hydroxy-4-(methylnitrosoamino)-1-(3-pyridinyl)-1-butanone + H2O + NADP+ in the cytosol. MAR07061 (EC 1.14.14.1), encoded by CYP2D6 or CYP2E1 or CYP2A13 or CYP2A7 or CYP2A6. KEGG R09423; MetaNetX MNXR112847.
- 4-hydroxy-4-(methylnitrosoamino)-1-(3-pyridinyl)-1-butanone -> 4-oxo-1-(3-pyridyl)-1-butanone + N-nitrosomethanamine in the cytosol. MAR07071, no gene assigned. KEGG R09433; MetaNetX MNXR112857.
- 4-oxo-1-(3-pyridyl)-1-butanone + H+ + NADPH + O2 -> 3-succinoylpyridine + H2O + NADP+ in the cytosol. MAR07072, no gene assigned. KEGG R09437.
- 4-(n-nitrosomethylamino)-1-(3-pyridyl)-1-butanone + H+ + NADPH + O2 -> 4-(methylnitrosamino)-1-(1-oxido-3-pyridinyl)-1-butanone + H2O + NADP+ in the cytosol. MAR07062, no gene assigned. KEGG R09429; MetaNetX MNXR112853.
- 1-nitronaphthalene + 2 H+ + NADPH + O2 -> 1-nitronaphthalene-5,6-oxide + H2O + NADP+ in the cytosol. MAR07078 (EC 1.14.14.1), encoded by CYP3A43 or CYP3A5 or CYP2C18 or CYP1B1 or CYP2C9 or CYP2C8 or CYP1A1 or CYP3A4 or CYP3A7 or CYP2C19 or CYP3A7-CYP3A51P. KEGG R07022; MetaNetX MNXR110734.
- 1-nitronaphthalene-5,6-oxide + H2O -> 1-nitro-5,6-dihydroxy-dihydronaphthalene in the cytosol. MAR07081 (EC 3.3.2.9), encoded by EPHX1. KEGG R07027; MetaNetX MNXR110739.
- 1-nitronaphthalene + 2 H+ + NADPH + O2 -> 1-nitronaphthalene-7,8-oxide + H2O + NADP+ in the cytosol. MAR07082 (EC 1.14.14.1), encoded by CYP3A43 or CYP3A5 or CYP2C18 or CYP1B1 or CYP2C9 or CYP2C8 or CYP1A1 or CYP3A4 or CYP3A7 or CYP2C19 or CYP3A7-CYP3A51P. KEGG R07021; MetaNetX MNXR110733.
- 1-nitronaphthalene + 3 H+ -> 1-nitrosonaphthalene + H2O in the cytosol. MAR07085, no gene assigned. KEGG R07028; MetaNetX MNXR110740.
- 1-nitrosonaphthalene + 2 H+ -> N-hydroxy-1-aminonaphthalene in the cytosol. MAR07086, no gene assigned. KEGG R07029; MetaNetX MNXR110741.
- 2 H+ + N-hydroxy-1-aminonaphthalene -> 1-naphthylamine + H2O in the cytosol. MAR07087, no gene assigned. KEGG R07030; MetaNetX MNXR110742.
- 1,1-dichloroethylene + H+ + NADPH + O2 -> 2,2-dichloroacetaldehyde + H2O + NADP+ in the cytosol. MAR07088 (EC 1.14.14.1), encoded by CYP3A43 or CYP3A5 or CYP2C18 or CYP1B1 or CYP2C9 or CYP2C8 or CYP1A1 or CYP3A4 or CYP3A7 or CYP2C19 or CYP3A7-CYP3A51P. KEGG R07088; MetaNetX MNXR110796.
- 2,2-dichloroacetaldehyde + H2O -> 2,2-dichloro-1,1-ethanediol in the cytosol. MAR07090, no gene assigned. KEGG R07095; MetaNetX MNXR110803.
- 1,2-dibromoethane + NADPH + O2 -> 2-bromoacetaldehyde + H2O + hydrobromic acid + NADP+ in the cytosol. MAR07099 (EC 1.14.14.1), encoded by CYP2E1. KEGG R07112; MetaNetX MNXR110820.
- PAPS + PNP -> 4-nitrophenyl-sulfate + H+ + PAP in the cytosol. MAR07688 (EC 2.8.2.1), encoded by SULT1A1 or SULT1A2 or SULT1A4 or SULT1A3. MetaNetX MNXR95042.
- debrisoquin + H+ + NADPH + O2 -> 4-hydroxy-debrisoquine + H2O + NADP+ in the cytosol. MAR08032 (EC 1.14.13.-), encoded by CYP2C9 or CYP2C19. MetaNetX MNXR102280.
- H+ + NADPH + O2 + PNP -> 4-nitrocatechol + H2O + NADP+ in the cytosol. MAR08034 (EC 1.14.13.-), encoded by CYP2E1. MetaNetX MNXR102281.
- H+ + lauric acid + NADPH + O2 -> 12-hydroxydodecanoic acid + H2O + NADP+ in the cytosol. MAR08036 (EC 1.14.15.3), encoded by CYP4A22 or CYP4A11. MetaNetX MNXR99233.
- H+ + myristic acid + NADPH + O2 -> 14-hydroxytetradecanoic acid + H2O + NADP+ in the cytosol. MAR08037 (EC 1.14.15.3), encoded by CYP4A22 or CYP4A11. MetaNetX MNXR99236.
- H+ + NADPH + O2 + palmitate -> 16-hydroxyhexadecanoic acid + H2O + NADP+ in the cytosol. MAR08038 (EC 1.14.15.3), encoded by CYP4A22 or CYP4A11. KEGG R09451; MetaNetX MNXR99233.
- coumarin + H+ + NADPH + O2 -> H2O + NADP+ + umbelliferone in the cytosol. MAR08040 (EC 1.14.14.1), encoded by CYP2A13 or CYP2A7 or CYP2A6. MetaNetX MNXR102272.
- antipyrine + H+ + NADPH + 0.5 O2 -> edaravone + methanol + NADP+ in the cytosol. MAR08043 (EC 1.14.14.1), encoded by CYP2C18. MetaNetX MNXR102273.
- H+ + NADPH + O2 + omeprazole -> 5-hydroxy-omeprazole + H2O + NADP+ in the cytosol. MAR08046 (EC 1.14.13.-), encoded by CYP2C19. MetaNetX MNXR102274.
- H+ + NADPH + O2 + paclitaxel -> 6-hydroxypaclitaxel + H2O + NADP+ in the cytosol. MAR08049 (EC 1.14.14.1), encoded by CYP2C8. MetaNetX MNXR102275.
- H+ + NADPH + O2 + tolbutamide -> 4-hydroxy-tolbutamide + H2O + NADP+ in the cytosol. MAR08052 (EC 1.14.13.-), encoded by CYP2C9. MetaNetX MNXR102276.
- H+ + NADPH + nifedipine + O2 -> H2O + hydroxy-nifedipine + NADP+ in the cytosol. MAR08055 (EC 1.14.13.32), encoded by CYP3A4. MetaNetX MNXR102284.
- ebastine + H+ + NADPH + O2 -> H2O + hydroxylated-ebastine + NADP+ in the endoplasmic reticulum. MAR08059 (EC 1.14.14.1), encoded by CYP4F12. MetaNetX MNXR102292.
- H+ + limonene + NADPH + O2 -> (-)-trans-carveol + H2O + NADP+ in the cytosol. MAR08596 (EC 1.14.13.80), encoded by CYP2C9 or CYP2C19. MetaNetX MNXR102277.
- H+ + limonene + NADPH + O2 -> H2O + NADP+ + perillyl alcohol in the cytosol. MAR08598, encoded by CYP2C9 or CYP2C19. MetaNetX MNXR102278.
- (+)-alpha-pinene + H+ + NADPH + O2 -> alpha-pinene-oxide + H2O + NADP+ in the cytosol. MAR08601, encoded by CYP2C9 or CYP2C19. MetaNetX MNXR102279.
- 4-nitrophenyl-phosphate + H2O -> Pi + PNP in the extracellular. MAR09569 (EC 3.1.3.1, 3.1.3.2, 3.1.3.41), encoded by ALDH3B1 or ACP3 or ACP5 or ACP2 or ACP4 or ACP1 or PXYLP1 or ALPL or ACP6 or ALPP or ALPG or ALPI or ALDH1A3. PMID 11797369, 1730777, 388794. KEGG R03024; MetaNetX MNXR105353, MNXR107896.
Boundary reactions, extracellular, both ways: lovastatin-hydroxyacid form; pitavastatin-M13.

Genes: CYP3A43, CYP3A5, CYP2C18, CYP1B1, CYP2C9, CYP2C8, CYP1A1, CYP3A4, CYP3A7, CYP2C19, CYP3A7-CYP3A51P, MGST1, GSTO2, GSTP1, MGST2, GSTT2, GSTM1, GSTM5, GSTM3, MGST3, GSTO1, GSTM4, GSTA4, GSTA3, GSTA5, GSTK1, GSTM2, GSTA1, GSTA2, EPHX1, DHDH, AKR1C2, AKR1C1, AKR1C3, AKR1C4, CYP1A2, AKR7A2, AKR7A3, ALDH3B1, ALDH3A1, ALDH3B2, ALDH1A3, ADHFE1, ADH6, ADH1A, ADH7, ADH1B, ADH5, ADH4, ADH1C, UGT2B10, UGT2A3, UGT2B28, UGT3A1, UGT2B4, UGT1A6, UGT3A2, UGT2B7, UGT2A1, UGT2B15, UGT2B17, UGT2B11, UGT1A5, UGT1A9, UGT1A1, UGT1A8, UGT1A10, UGT1A3, UGT1A7, UGT1A4, CYP2E1, SULT2A1, HSD11B1, CBR1, CBR3, CYP2D6, CYP2A13, CYP2A7, CYP2A6, GSTT2B, SULT1A1, SULT1A2, SULT1A4, SULT1A3, CYP4A22, CYP4A11, CYP4F12, ACP3, ACP5, ACP2, ACP4, ACP1, PXYLP1, ALPL, ACP6, ALPP, ALPG, ALPI